One subsystem of sbicolor_3.1.1_plastid_Thylakoid_Reconstruction_ComplexFix_070224 (samseaver/RNASeq_Enzyme_Abundance), a genome-scale metabolic model of an organism or community that the file does not name: 3 reactions and 8 genes.
The model file names no subsystems; reactions are grouped by the subsystem or pathway that their identifiers have in BiGG, VMH, KEGG or MetaCyc, so a group may be only a fragment of its pathway.

- O-(S-9Z-hexadecenoylpantetheine-4'-phosphoryl)-L-serine residue + Malonyl-acyl-carrierprotein- ⇌ 3-oxo-cis-vaccenoyl-ACPs + CO2 + ACP in the d0. (Z)-hexadec-11-enoyl-[acyl-carrier protein]:malonyl-[acyl-carrier protein] C-acyltransferase (decarboxylating) (EC 2.3.1.179), encoded by Sobic.010G073500.
- Cis-vaccenoyl-ACPs + H2O ⇌ (11Z)-octadec-11-enoate + H+ + ACP in the d0. RXN-9555 (EC 3.1.2.14), encoded by Sobic.002G256800 or Sobic.010G033300 or Sobic.010G180400 or Sobic.004G088100 or Sobic.002G256900.
- NAD + Cis-vaccenoyl-ACPs ⇌ NADH + H+ + a ( 2-trans-11-cis)-octadeca-2,11-dienoyl-[acyl-carrier protein] in the d0. 1.3.1.9-RXN, encoded by Sobic.007G112100 or Sobic.002G151000.

Subsystem: cis-vaccenate biosynthesis